Pyruvate metabolism in Acinetobacter baumannii strain 470.2912
Subsystem of iCN718 strain model 470.2912, a genome-scale metabolic model of Acinetobacter baumannii strain 470.2912. It holds 19 reactions and 28 genes.

1. Malic enzyme (NAD) (ME1), EC 1.1.1.38, 1.1.1.39
   L-Malate + NAD+ => CO2 + NADH + Pyruvate  (cytosol)
   Genes: ABAYE3731 or ABAYE1138

2. Phosphoenolpyruvate synthase (PPS), EC 2.7.9.2
   ATP C10H12N5O13P3 + H2O + Pyruvate => AMP C10H12N5O7P + 2 H+ + Phosphoenolpyruvate + Phosphate  (cytosol)
   Genes: ABAYE1391

3. Phosphoenolpyruvate carboxylase (PPC), EC 4.1.1.31
   CO2 + H2O + Phosphoenolpyruvate => H+ + Oxaloacetate + Phosphate  (cytosol)
   Genes: ABAYE0028

4. Phosphoenolpyruvate carboxykinase (GTP) (PEPCK_re), EC 4.1.1.32
   GTP C10H12N5O14P3 + Oxaloacetate <=> CO2 + GDP C10H12N5O11P2 + Phosphoenolpyruvate  (cytosol)
   Genes: ABAYE0818

5. ITPOXAL
   ITP C10H11N4O14P3 + Oxaloacetate <=> CO2 + IDP C10H11N4O11P2 + Phosphoenolpyruvate  (cytosol)

6. D-lactate dehydrogenase (LDH_D), EC 1.1.1.28
   D-Lactate + NAD+ <=> H+ + NADH + Pyruvate  (cytosol)
   Genes: ABAYE3796

7. L-lactate dehydrogenase (LDH_L), EC 1.1.1.27
   L-Lactate + NAD+ <=> H+ + NADH + Pyruvate  (cytosol)
   Genes: lldD [ABAYE3797]

8. L24DC
   CO2 + Pyruvate <=> Enol-oxaloacetate  (cytosol)
   Genes: ABAYE1027

9. Malic enzyme (NADP) (ME2), EC 1.1.1.40
   L-Malate + NADP+ => CO2 + NADPH + Pyruvate  (cytosol)
   Genes: ABAYE3731 or ABAYE1138

10. (S)-Malate:(acceptor) oxidoreductase (DMALRED), EC 1.1.5.4
   FAD + L-Malate => FADH2 + Oxaloacetate  (cytosol)
   Genes: ABAYE2869

11. Aldehyde dehydrogenase (acetaldehyde, NADP) (ALDD2y), EC 1.2.1.-, 1.2.1.4, 1.2.1.5
   Acetaldehyde + H2O + NADP+ <=> Acetate + 2 H+ + NADPH  (cytosol)
   Genes: ABAYE1028 or ABAYE1460 or ABAYE2333 or ABAYE2837

12. Acetate kinase (ACKr), EC 2.7.2.1, 2.7.2.15
   Acetate + ATP C10H12N5O13P3 <=> Acetyl phosphate + ADP C10H12N5O10P2  (cytosol)
   Genes: ABAYE3282

13. Phosphotransacetylase (PTAr), EC 2.3.1.8
   Acetyl-CoA + Phosphate <=> Acetyl phosphate + CoA  (cytosol)
   Genes: ABAYE1138 or ABAYE3283

14. AADb
   Acetate + ATP C10H12N5O13P3 <=> Acetyl-adenylate + Diphosphate  (cytosol)
   Genes: ABAYE0179 or ABAYE1413 or ABAYE3766

15. AADa
   Acetyl-adenylate + CoA <=> Acetyl-CoA + AMP C10H12N5O7P  (cytosol)
   Genes: ABAYE0179 or ABAYE1413 or ABAYE3766

16. Acetyl-CoA C-acetyltransferase (ACACT1r), EC 2.3.1.9
   2 Acetyl-CoA => Acetoacetyl-CoA + CoA  (cytosol)
   Genes: ABAYE0629 or ABAYE0638 or ABAYE1916 or ABAYE2307

17. 2-alpha-Hydroxyethylthiamine diphosphate lipoamide (ACLS_d)
   Hydroxy ethyl Thiamin diphosphate + Lipoamide C8H15NOS2 <=> S-Acetyldihydrolipoamide + Thiamine diphosphate  (cytosol)
   Genes: ABAYE0157 or (ABAYE1947 or ABAYE1948)

18. Lactoylglutathione lyase (LGTHL), EC 4.4.1.5
   Reduced glutathione + Methylglyoxal <=> (R)-S-Lactoylglutathione  (cytosol)
   Genes: ABAYE1052

19. Hydroxyacylglutathione hydrolase (GLYOX), EC 3.1.2.6
   H2O + (R)-S-Lactoylglutathione => Reduced glutathione + H+ + D-Lactate  (cytosol)
   Genes: ABAYE1362 or ABAYE1940